Histidine metabolism in an organism or community that the file does not name
Subsystem of iEH410 (abhineet-agarwal/iGEM-IITB), a genome-scale metabolic model of an organism or community that the file does not name. It holds 5 reactions.
The model file names no subsystems; reactions are grouped by the subsystem or pathway that their identifiers have in BiGG, VMH, KEGG or MetaCyc, so a group may be only a fragment of its pathway.

reaction | equation | compartment | EC | gene rule | PMID
IGPDH: imidazoleglycerol-phosphate dehydratase | D-erythro-1-(Imidazol-4-yl)glycerol 3-phosphate → water + 3-(Imidazol-4-yl)-2-oxopropyl phosphate | cytoplasm | 4.2.1.19 | - | -
HSTPT: histidinol-phosphate transaminase | L-Glutamate + 3-(Imidazol-4-yl)-2-oxopropyl phosphate → 2-Oxoglutarate + L-Histidinol phosphate | cytoplasm | 2.6.1.9 | - | -
HISTP: histidinol-phosphatase | water + L-Histidinol phosphate → hydrogenphosphate + L-Histidinol | cytoplasm | 3.1.3.15 | - | -
PRMICI: 1-(5-phosphoribosyl)-5-[(5-phosphoribosylamino)methylideneamino)imidazole-4-carboxamide isomerase | 1-(5-Phosphoribosyl)-5-[(5-phosphoribosylamino)methylideneamino]imidazole-4-carboxamide ⇌ 5-[(5-phospho-1-deoxyribulos-1-ylamino)methylideneamino]-1-(5-phosphoribosyl)imidazole-4-carboxamide | cytoplasm | 5.3.1.16 | - | -
PRPPS: phosphoribosylpyrophosphate synthetase | ATP(4-) + alpha-D-Ribose 5-phosphate ⇌ proton + AMP + 5-Phospho-alpha-D-ribose 1-diphosphate | cytoplasm | 2.7.6.1 | - | -